# Fatty acid metabolism - Hemicordylus capensis (graceful crag lizard) (part 2 of 2)
KEGG pathway hcg01212
Organism: Hemicordylus capensis (graceful crag lizard) (Eukaryotes > Animals > Reptiles > Squamata)
Projected from a reference pathway through KEGG orthologs, so not all of it need apply to this organism.

## beta-Oxidation (module M00087, complete in this genome)
25. Butanoyl-CoA <=> Crotonoyl-CoA. Butanoyl-CoA + FAD <=> FADH2 + Crotonoyl-CoA (R01175, EC 1.3.3.6, 1.3.8.1, 1.3.8.7). Catalysed by acyl-CoA oxidase: ACOX3, ACOX1; butyryl-CoA dehydrogenase: ACADS; acyl-CoA dehydrogenase: ACADM; short-chain 2-methylacyl-CoA dehydrogenase: ACADSB.
26. Crotonoyl-CoA <=> (S)-3-Hydroxybutanoyl-CoA. (S)-3-Hydroxybutanoyl-CoA <=> Crotonoyl-CoA + H2O (R03026, EC 4.2.1.17). Catalysed by enoyl-CoA hydratase: ECHS1; enoyl-CoA hydratase / 3-hydroxyacyl-CoA dehydrogenase / 3,2-trans-enoyl-CoA isomerase: EHHADH; enoyl-CoA hydratase / long-chain 3-hydroxyacyl-CoA dehydrogenase: HADHA.
27. (S)-3-Hydroxybutanoyl-CoA <=> Acetoacetyl-CoA. (S)-3-Hydroxybutanoyl-CoA + NAD+ <=> Acetoacetyl-CoA + NADH + H+ (R01975, EC 1.1.1.35). Catalysed by 3-hydroxyacyl-CoA dehydrogenase: HADH; enoyl-CoA hydratase / 3-hydroxyacyl-CoA dehydrogenase / 3,2-trans-enoyl-CoA isomerase: EHHADH.
28. Acetoacetyl-CoA <=> Acetyl-CoA. 2 Acetyl-CoA <=> CoA + Acetoacetyl-CoA (R00238, EC 2.3.1.16, 2.3.1.9). Catalysed by acetyl-CoA C-acetyltransferase: ACAT2, ACAT1; acetyl-CoA acyltransferase 2: ACAA2; acetyl-CoA acyltransferase: HADHB; acetyl-CoA acyltransferase 1: ACAA1.

## Fatty acid elongation in mitochondria (module M00085, complete in this genome)
1. Acyl-CoA + Acetyl-CoA => 3-Oxoacyl-CoA. Acyl-CoA + Acetyl-CoA <=> CoA + 3-Oxoacyl-CoA (R00391, EC 2.3.1.16). Catalysed by acetyl-CoA acyltransferase 2: ACAA2; acetyl-CoA acyltransferase: HADHB.
2. 3-Oxoacyl-CoA => (3S)-3-Hydroxyacyl-CoA. (3S)-3-Hydroxyacyl-CoA + NAD+ <=> 3-Oxoacyl-CoA + NADH + H+ (R01778, EC 1.1.1.211, 1.1.1.35). Catalysed by 3-hydroxyacyl-CoA dehydrogenase: HADH; enoyl-CoA hydratase / long-chain 3-hydroxyacyl-CoA dehydrogenase: HADHA.
3. (3S)-3-Hydroxyacyl-CoA => trans-2,3-Dehydroacyl-CoA. (3S)-3-Hydroxyacyl-CoA <=> trans-2,3-Dehydroacyl-CoA + H2O (R02685, EC 4.2.1.17). Catalysed by enoyl-CoA hydratase: ECHS1; enoyl-CoA hydratase / long-chain 3-hydroxyacyl-CoA dehydrogenase: HADHA.
4. trans-2,3-Dehydroacyl-CoA => Acyl-CoA. Acyl-CoA + NADP+ <=> trans-2,3-Dehydroacyl-CoA + NADPH + H+ (R07162, EC 1.3.1.38). Catalysed by mitochondrial enoyl-[acyl-carrier protein] reductase / trans-2-enoyl-CoA reductase: MECR.
5. From the substrate of step 1: Butanoyl-CoA + Acetyl-CoA <=> 3-Oxohexanoyl-CoA. Reaction R01177 (ACAT2, ACAT1, ACAA2, HADHB, ACAA1), as in step 24 of module M00087.
6. 3-Oxohexanoyl-CoA <=> (S)-Hydroxyhexanoyl-CoA. Reaction R04748 (HADH, EHHADH, HADHA), as in step 23 of module M00087.
7. (S)-Hydroxyhexanoyl-CoA <=> trans-Hex-2-enoyl-CoA. Reaction R04749 (ECHS1, EHHADH, HADHA), as in step 22 of module M00087.
8. trans-Hex-2-enoyl-CoA => Hexanoyl-CoA. trans-Hex-2-enoyl-CoA + NADPH + H+ <=> Hexanoyl-CoA + NADP+ (R06985, EC 1.3.1.38). Catalysed by mitochondrial enoyl-[acyl-carrier protein] reductase / trans-2-enoyl-CoA reductase: MECR.
9. Hexanoyl-CoA + Acetyl-CoA <=> 3-Oxooctanoyl-CoA. Reaction R04747 (ACAA2, HADHB, ACAA1), as in step 20 of module M00087.
10. 3-Oxooctanoyl-CoA <=> (S)-3-Hydroxyoctanoyl-CoA. Reaction R04745 (HADH, EHHADH, HADHA), as in step 19 of module M00087.
11. (S)-3-Hydroxyoctanoyl-CoA <=> trans-Oct-2-enoyl-CoA. Reaction R04746 (ECHS1, EHHADH, HADHA), as in step 18 of module M00087.
12. trans-Oct-2-enoyl-CoA => Octanoyl-CoA. Octanoyl-CoA + NADP+ <=> trans-Oct-2-enoyl-CoA + NADPH + H+ (R03776, EC 1.3.1.38). Catalysed by mitochondrial enoyl-[acyl-carrier protein] reductase / trans-2-enoyl-CoA reductase: MECR.
13. Octanoyl-CoA + Acetyl-CoA <=> 3-Oxodecanoyl-CoA. Reaction R03778 (ACAA2, HADHB, ACAA1), as in step 16 of module M00087.
14. 3-Oxodecanoyl-CoA <=> (S)-Hydroxydecanoyl-CoA. Reaction R04743 (HADH, EHHADH, HADHA), as in step 15 of module M00087.
15. (S)-Hydroxydecanoyl-CoA <=> trans-Dec-2-enoyl-CoA. Reaction R04744 (ECHS1, EHHADH, HADHA), as in step 14 of module M00087.
16. trans-Dec-2-enoyl-CoA => Decanoyl-CoA. Decanoyl-CoA + NADP+ <=> trans-Dec-2-enoyl-CoA + NADPH + H+ (R04753, EC 1.3.1.38). Catalysed by mitochondrial enoyl-[acyl-carrier protein] reductase / trans-2-enoyl-CoA reductase: MECR.
17. Decanoyl-CoA + Acetyl-CoA <=> 3-Oxododecanoyl-CoA. Reaction R04742 (ACAA2, HADHB, ACAA1), as in step 12 of module M00087.
18. 3-Oxododecanoyl-CoA <=> (S)-3-Hydroxydodecanoyl-CoA. Reaction R04741 (HADH, EHHADH, HADHA), as in step 11 of module M00087.
19. (S)-3-Hydroxydodecanoyl-CoA <=> 2-trans-Dodecenoyl-CoA. Reaction R04170 (ECHS1, EHHADH, HADHA), as in step 10 of module M00087.
20. 2-trans-Dodecenoyl-CoA => Lauroyl-CoA. Lauroyl-CoA + NADP+ <=> 2-trans-Dodecenoyl-CoA + NADPH + H+ (R03856, EC 1.3.1.38). Catalysed by mitochondrial enoyl-[acyl-carrier protein] reductase / trans-2-enoyl-CoA reductase: MECR.
21. Lauroyl-CoA + Acetyl-CoA <=> 3-Oxotetradecanoyl-CoA. Reaction R03858 (ACAA2, HADHB, ACAA1), as in step 8 of module M00087.
22. 3-Oxotetradecanoyl-CoA <=> (S)-3-Hydroxytetradecanoyl-CoA. Reaction R04739 (HADH, EHHADH, HADHA), as in step 7 of module M00087.
23. (S)-3-Hydroxytetradecanoyl-CoA <=> trans-Tetradec-2-enoyl-CoA. Reaction R04740 (ECHS1, EHHADH, HADHA), as in step 6 of module M00087.
24. trans-Tetradec-2-enoyl-CoA => Tetradecanoyl-CoA. Tetradecanoyl-CoA + NADP+ <=> trans-Tetradec-2-enoyl-CoA + NADPH + H+ (R03989, EC 1.3.1.38). Catalysed by mitochondrial enoyl-[acyl-carrier protein] reductase / trans-2-enoyl-CoA reductase: MECR.
25. Tetradecanoyl-CoA + Acetyl-CoA <=> 3-Oxopalmitoyl-CoA. Reaction R03991 (ACAA2, HADHB, ACAA1), as in step 4 of module M00087.
26. 3-Oxopalmitoyl-CoA <=> (S)-3-Hydroxyhexadecanoyl-CoA. Reaction R04737 (HADH, EHHADH, HADHA), as in step 3 of module M00087.
27. (S)-3-Hydroxyhexadecanoyl-CoA <=> trans-Hexadec-2-enoyl-CoA. Reaction R04738 (ECHS1, EHHADH, HADHA), as in step 2 of module M00087.
28. trans-Hexadec-2-enoyl-CoA => Palmitoyl-CoA. Palmitoyl-CoA + NADP+ <=> trans-Hexadec-2-enoyl-CoA + NADPH + H+ (R01278, EC 1.3.1.38). Catalysed by mitochondrial enoyl-[acyl-carrier protein] reductase / trans-2-enoyl-CoA reductase: MECR.

## beta-Oxidation, peroxisome, VLCFA (module M00861, complete in this genome)
1. (6Z,9Z,12Z,15Z,18Z,21Z)-Tetracosahexaenoyl-CoA => (2E,6Z,9Z,12Z,15Z,18Z,21Z)-Tetracosaheptaenoyl-CoA. (6Z,9Z,12Z,15Z,18Z,21Z)-Tetracosahexaenoyl-CoA + Oxygen <=> (2E,6Z,9Z,12Z,15Z,18Z,21Z)-Tetracosaheptaenoyl-CoA + Hydrogen peroxide (R07934, EC 1.3.3.6). Catalysed by acyl-CoA oxidase: ACOX3, ACOX1.
2. (2E,6Z,9Z,12Z,15Z,18Z,21Z)-Tetracosaheptaenoyl-CoA => (3R,6Z,9Z,12Z,15Z,18Z,21Z)-3-Hydroxytetracosahexaenoyl-CoA. (3R,6Z,9Z,12Z,15Z,18Z,21Z)-3-Hydroxytetracosahexaenoyl-CoA <=> (2E,6Z,9Z,12Z,15Z,18Z,21Z)-Tetracosaheptaenoyl-CoA + H2O (R07935, EC 4.2.1.119). Catalysed by (3R)-3-hydroxyacyl-CoA dehydrogenase / 3a,7a,12a-trihydroxy-5b-cholest-24-enoyl-CoA hydratase / enoyl-CoA hydratase 2: HSD17B4 (128345823).
3. (3R,6Z,9Z,12Z,15Z,18Z,21Z)-3-Hydroxytetracosahexaenoyl-CoA => (6Z,9Z,12Z,15Z,18Z,21Z)-3-Oxotetracosahexaenoyl-CoA. (3R,6Z,9Z,12Z,15Z,18Z,21Z)-3-Hydroxytetracosahexaenoyl-CoA + NAD+ <=> (6Z,9Z,12Z,15Z,18Z,21Z)-3-Oxotetracosahexaenoyl-CoA + NADH + H+ (R07936, EC 1.1.1.-). Catalysed by (3R)-3-hydroxyacyl-CoA dehydrogenase / 3a,7a,12a-trihydroxy-5b-cholest-24-enoyl-CoA hydratase / enoyl-CoA hydratase 2: HSD17B4.
4. (6Z,9Z,12Z,15Z,18Z,21Z)-3-Oxotetracosahexaenoyl-CoA => (4Z,7Z,10Z,13Z,16Z,19Z)-Docosahexaenoyl-CoA. (4Z,7Z,10Z,13Z,16Z,19Z)-Docosahexaenoyl-CoA + Acetyl-CoA <=> CoA + (6Z,9Z,12Z,15Z,18Z,21Z)-3-Oxotetracosahexaenoyl-CoA (R07937, EC 2.3.1.16, 2.3.1.176). Catalysed by acetyl-CoA acyltransferase 1: ACAA1; sterol carrier protein 2: SCP2 (128322732).
5. New starting compound: (6Z,9Z,12Z,15Z,18Z)-Tetracosapentaenoyl-CoA => (2E,6Z,9Z,12Z,15Z,18Z)-Tetracosahexaenoyl-CoA. (6Z,9Z,12Z,15Z,18Z)-Tetracosapentaenoyl-CoA + Oxygen <=> (2E,6Z,9Z,12Z,15Z,18Z)-Tetracosahexaenoyl-CoA + Hydrogen peroxide (R07950, EC 1.3.3.6). Catalysed by acyl-CoA oxidase: ACOX3, ACOX1.
6. (2E,6Z,9Z,12Z,15Z,18Z)-Tetracosahexaenoyl-CoA => (3R,6Z,9Z,12Z,15Z,18Z)-3-Hydroxytetracosapentaenoyl-CoA. (3R,6Z,9Z,12Z,15Z,18Z)-3-Hydroxytetracosapentaenoyl-CoA <=> (2E,6Z,9Z,12Z,15Z,18Z)-Tetracosahexaenoyl-CoA + H2O (R07951, EC 4.2.1.119). Catalysed by (3R)-3-hydroxyacyl-CoA dehydrogenase / 3a,7a,12a-trihydroxy-5b-cholest-24-enoyl-CoA hydratase / enoyl-CoA hydratase 2: HSD17B4.
7. (3R,6Z,9Z,12Z,15Z,18Z)-3-Hydroxytetracosapentaenoyl-CoA => (6Z,9Z,12Z,15Z,18Z)-3-Oxotetracosapentaenoyl-CoA. (3R,6Z,9Z,12Z,15Z,18Z)-3-Hydroxytetracosapentaenoyl-CoA + NAD+ <=> (6Z,9Z,12Z,15Z,18Z)-3-Oxotetracosapentaenoyl-CoA + NADH + H+ (R07952, EC 1.1.1.-). Catalysed by (3R)-3-hydroxyacyl-CoA dehydrogenase / 3a,7a,12a-trihydroxy-5b-cholest-24-enoyl-CoA hydratase / enoyl-CoA hydratase 2: HSD17B4.
8. (6Z,9Z,12Z,15Z,18Z)-3-Oxotetracosapentaenoyl-CoA => (4Z,7Z,10Z,13Z,16Z)-Docosapentaenoyl-CoA. (4Z,7Z,10Z,13Z,16Z)-Docosapentaenoyl-CoA + Acetyl-CoA <=> CoA + (6Z,9Z,12Z,15Z,18Z)-3-Oxotetracosapentaenoyl-CoA (R07953, EC 2.3.1.16, 2.3.1.176). Catalysed by acetyl-CoA acyltransferase 1: ACAA1; sterol carrier protein 2: SCP2.

## Fatty acid biosynthesis, initiation (module M00082, complete in this genome)
1. Acetyl-CoA => Malonyl-CoA. ATP + Acetyl-CoA + HCO3- <=> ADP + Orthophosphate + Malonyl-CoA (R00742, EC 6.4.1.2). Catalysed by acetyl-CoA carboxylase / biotin carboxylase 1: ACACA (128335949).
2. Malonyl-CoA => Malonyl-[acyl-carrier protein]. Malonyl-CoA + Acyl-carrier protein <=> CoA + Malonyl-[acyl-carrier protein] (R01626, EC 2.3.1.39, 2.3.1.85). Catalysed by [acyl-carrier-protein] S-malonyltransferase: MCAT (128327624); fatty acid synthase, animal type: FASN.
3. From the substrate of step 1: Acetyl-CoA => Acetyl-[acyl-carrier protein]. Acetyl-CoA + Acyl-carrier protein <=> CoA + Acetyl-[acyl-carrier protein] (R01624, EC 2.3.1.85). Catalysed by fatty acid synthase, animal type: FASN.
4. Acetyl-[acyl-carrier protein] + Malonyl-[acyl-carrier protein] => Acetoacetyl-[acp]. Reaction R04355 (FASN, OXSM), as in step 1 of module M00083.

## Further reactions
Hexadecanoic acid => Palmitoyl-CoA. ATP + Hexadecanoic acid + CoA <=> AMP + Palmitoyl-CoA + Diphosphate (R01280, EC 6.2.1.3). Catalysed by long-chain-fatty-acid---CoA ligase: ACSL1 (128328170), ACSL4 (128335372), ACSL6 (128345236), ACSL3 (128349783), ACSL5 (128352045); long-chain-fatty-acid---CoA ligase: ACSBG1 (128335102), ACSBG2 (128346968).
Hexadecanoyl-[acp] => Hexadecanoic acid. Hexadecanoyl-[acp] + H2O <=> Acyl-carrier protein + Hexadecanoic acid (R01706, EC 2.3.1.85). Catalysed by fatty acid synthase, animal type: FASN.
Hexadecanoyl-[acp] => 3-Oxostearoyl-[acp]. Hexadecanoyl-[acp] + Malonyl-[acyl-carrier protein] <=> 3-Oxostearoyl-[acp] + Acyl-carrier protein + CO2 (R07762, EC 2.3.1.179, 2.3.1.199). Catalysed by 3-oxoacyl-[acyl-carrier-protein] synthase II: OXSM; elongation of very long chain fatty acids protein 6: ELOVL6 (128328252).
Palmitoyl-CoA => Hexadecanoic acid. Palmitoyl-CoA + H2O <=> CoA + Hexadecanoic acid (R01274, EC 3.1.2.22). Catalysed by palmitoyl-protein thioesterase: PPT1 (128332794), PPT2 (128344764).
Palmitoyl-CoA => 3-Oxostearoyl-CoA. Malonyl-CoA + Palmitoyl-CoA <=> 3-Oxostearoyl-CoA + CoA + CO2 (R07758, EC 2.3.1.199). Catalysed by elongation of very long chain fatty acids protein 6: ELOVL6.
3-Oxostearoyl-CoA => 3-Hydroxyoctadecanoyl-CoA. 3-Oxostearoyl-CoA + NADPH + H+ <=> 3-Hydroxyoctadecanoyl-CoA + NADP+ (R07759, EC 1.1.1.330). Catalysed by 17beta-estradiol 17-dehydrogenase / very-long-chain 3-oxoacyl-CoA reductase: 128332659, 128332661, HSD17B12 (128334334).
3-Hydroxyoctadecanoyl-CoA => (2E)-Octadecenoyl-CoA. 3-Hydroxyoctadecanoyl-CoA <=> (2E)-Octadecenoyl-CoA + H2O (R07760, EC 4.2.1.134). Catalysed by very-long-chain (3R)-3-hydroxyacyl-CoA dehydratase: HACD2 (128322780), HACD1 (128329499), HACD3 (128334878), HACD4 (128341657).
(2E)-Octadecenoyl-CoA => Stearoyl-CoA. (2E)-Octadecenoyl-CoA + NADPH + H+ <=> Stearoyl-CoA + NADP+ (R07761, EC 1.3.1.93). Catalysed by very-long-chain enoyl-CoA reductase: 128324358, TECR (128345421).
Links Stearoyl-CoA and Oleoyl-CoA. Stearoyl-CoA + 2 Ferrocytochrome b5 + Oxygen + 2 H+ <=> Oleoyl-CoA + 2 Ferricytochrome b5 + 2 H2O (R02222, EC 1.14.19.1). Catalysed by stearoyl-CoA desaturase (Delta-9 desaturase): SCD5 (128326069), SCD (128350220).
Linoleoyl-CoA => gamma-Linolenoyl-CoA. Linoleoyl-CoA + 2 Ferrocytochrome b5 + Oxygen + 2 H+ <=> gamma-Linolenoyl-CoA + 2 Ferricytochrome b5 + 2 H2O (R03814, EC 1.14.19.3). Catalysed by acyl-CoA 6-desaturase (Delta-6 desaturase): 128339343.
(9Z,12Z,15Z)-Octadecatrienoyl-CoA => (6Z,9Z,12Z,15Z)-Octadecatetraenoyl-CoA. (9Z,12Z,15Z)-Octadecatrienoyl-CoA + 2 Ferrocytochrome b5 + Oxygen + 2 H+ <=> (6Z,9Z,12Z,15Z)-Octadecatetraenoyl-CoA + 2 Ferricytochrome b5 + 2 H2O (R07933, EC 1.14.19.3). Catalysed by acyl-CoA 6-desaturase (Delta-6 desaturase): 128339343.
Oleoyl-CoA => (6Z,9Z)-Octadecadienoyl-CoA. Oleoyl-CoA + 2 Ferrocytochrome b5 + Oxygen + 2 H+ <=> (6Z,9Z)-Octadecadienoyl-CoA + 2 Ferricytochrome b5 + 2 H2O (R12167, EC 1.14.19.3). Catalysed by acyl-CoA 6-desaturase (Delta-6 desaturase): 128339343.
L-Palmitoylcarnitine => Palmitoyl-CoA. Palmitoyl-CoA + L-Carnitine <=> CoA + L-Palmitoylcarnitine (R01923, EC 2.3.1.21). Catalysed by carnitine O-palmitoyltransferase 1, liver isoform: CPT1C (128329829), CPT1A (128342491); carnitine O-palmitoyltransferase 2: CPT2 (128323651), SPATA9 (128343506); carnitine O-palmitoyltransferase 1, muscle isoform: CPT1B (128327350).
(9Z,12Z,15Z,18Z,21Z)-Tetracosapentaenoyl-CoA => (6Z,9Z,12Z,15Z,18Z,21Z)-Tetracosahexaenoyl-CoA. (9Z,12Z,15Z,18Z,21Z)-Tetracosapentaenoyl-CoA + 2 Ferrocytochrome b5 + Oxygen + 2 H+ <=> (6Z,9Z,12Z,15Z,18Z,21Z)-Tetracosahexaenoyl-CoA + 2 Ferricytochrome b5 + 2 H2O (R11110, EC 1.14.19.3). Catalysed by acyl-CoA 6-desaturase (Delta-6 desaturase): 128339343.
(9Z,12Z,15Z,18Z)-Tetracosatetraenoyl-CoA => (6Z,9Z,12Z,15Z,18Z)-Tetracosapentaenoyl-CoA. (9Z,12Z,15Z,18Z)-Tetracosatetraenoyl-CoA + 2 Ferrocytochrome b5 + Oxygen + 2 H+ <=> (6Z,9Z,12Z,15Z,18Z)-Tetracosapentaenoyl-CoA + 2 Ferricytochrome b5 + 2 H2O (R11111, EC 1.14.19.3). Catalysed by acyl-CoA 6-desaturase (Delta-6 desaturase): 128339343.
Icosenoyl-CoA => (8Z,11Z)-Icosadienoyl-CoA. Icosenoyl-CoA + 2 Ferrocytochrome b5 + Oxygen + 2 H+ <=> (8Z,11Z)-Icosadienoyl-CoA + 2 Ferricytochrome b5 + 2 H2O (R12168, EC 1.14.19.3). Catalysed by acyl-CoA 6-desaturase (Delta-6 desaturase): 128339343.
(8Z,11Z)-Icosadienoyl-CoA => (5Z,8Z,11Z)-Icosatrienoyl-CoA. (8Z,11Z)-Icosadienoyl-CoA + 2 Ferrocytochrome b5 + Oxygen + 2 H+ <=> (5Z,8Z,11Z)-Icosatrienoyl-CoA + 2 Ferricytochrome b5 + 2 H2O (R12169, EC 1.14.19.44). Catalysed by acyl-CoA (8-3)-desaturase (Delta-5 desaturase): 128324944, 128334826, 128338638, 128339229, 128339344, 128339393, 128340181, 128340182, 128350825.
(11Z,14Z,17Z)-Icosatrienoyl-CoA => (8Z,11Z,14Z,17Z)-Icosatetraenoyl-CoA. (11Z,14Z,17Z)-Icosatrienoyl-CoA + 2 Ferrocytochrome b5 + Oxygen + 2 H+ <=> (8Z,11Z,14Z,17Z)-Icosatetraenoyl-CoA + 2 Ferricytochrome b5 + 2 H2O (R12170, EC 1.14.19.3). Catalysed by acyl-CoA 6-desaturase (Delta-6 desaturase): 128339343.
(8Z,11Z,14Z,17Z)-Icosatetraenoyl-CoA => (5Z,8Z,11Z,14Z,17Z)-Icosapentaenoyl-CoA. (8Z,11Z,14Z,17Z)-Icosatetraenoyl-CoA + 2 Ferrocytochrome b5 + Oxygen + 2 H+ <=> (5Z,8Z,11Z,14Z,17Z)-Icosapentaenoyl-CoA + 2 Ferricytochrome b5 + 2 H2O (R11060, EC 1.14.19.44). Catalysed by acyl-CoA (8-3)-desaturase (Delta-5 desaturase): 128324944, 128334826, 128338638, 128339229, 128339344, 128339393, 128340181, 128340182, 128350825.
(11Z,14Z)-Icosadienoyl-CoA => 8,11,14-Eicosatrienoyl-CoA. (11Z,14Z)-Icosadienoyl-CoA + 2 Ferrocytochrome b5 + Oxygen + 2 H+ <=> 8,11,14-Eicosatrienoyl-CoA + 2 Ferricytochrome b5 + 2 H2O (R12171, EC 1.14.19.3). Catalysed by acyl-CoA 6-desaturase (Delta-6 desaturase): 128339343.
8,11,14-Eicosatrienoyl-CoA => Arachidonyl-CoA. 8,11,14-Eicosatrienoyl-CoA + 2 Ferrocytochrome b5 + Oxygen + 2 H+ <=> Arachidonyl-CoA + 2 Ferricytochrome b5 + 2 H2O (R11059, EC 1.14.19.44). Catalysed by acyl-CoA (8-3)-desaturase (Delta-5 desaturase): 128324944, 128334826, 128338638, 128339229, 128339344, 128339393, 128340181, 128340182, 128350825.
Malonate => Malonyl-CoA. ATP + Malonate + CoA <=> AMP + Diphosphate + Malonyl-CoA (R12300, EC 6.2.1.76, 6.2.1.-). Catalysed by malonyl-CoA/methylmalonyl-CoA synthetase: ACSF3 (128334561).

## Other genes on the map
ELOVL2 (128324677): elongation of very long chain fatty acids protein 2 isoform X1 [K10205; EC 2.3.1.199]
ELOVL5 (128340761): elongation of very long chain fatty acids protein 5 isoform X1 [K10244; EC 2.3.1.199]
ELOVL1 (128322994): elongation of very long chain fatty acids protein 1 [K10247; EC 2.3.1.199]
128325875: elongation of very long chain fatty acids protein 4-like [K10249; EC 2.3.1.199]
ELOVL4 (128341026): elongation of very long chain fatty acids protein 4 isoform X1 [K10249; EC 2.3.1.199]
ELOVL7 (128348232): elongation of very long chain fatty acids protein 7 isoform X1 [K10250; EC 2.3.1.199]
HSD17B8 (128348038): (3R)-3-hydroxyacyl-CoA dehydrogenase [K13370; EC 1.1.1.62, 1.1.1.239]

## Modules complete in this genome
beta-Oxidation, acyl-CoA synthesis (M00086)
Fatty acid elongation in endoplasmic reticulum (M00415)
Fatty acid biosynthesis, initiation (M00082)
Fatty acid biosynthesis, elongation (M00083)
Fatty acid elongation in mitochondria (M00085)
beta-Oxidation (M00087)
beta-Oxidation, peroxisome, VLCFA (M00861)
Fatty acid biosynthesis in mitochondria, animals (M00873)
